A KEGG organism pathway
Organism: Thermus thermophilus JL-18 (Prokaryotes > Bacteria > Deinococcota > Thermus)
The steps and any description are KEGG's general ones. This genome's genes are matched to them by orthology.

Reactions:
L-Tyrosine <=> 3-(4-Hydroxyphenyl)pyruvate. L-Tyrosine + 2-Oxoglutarate <=> 3-(4-Hydroxyphenyl)pyruvate + L-Glutamate (R00734, EC 2.6.1.1, 2.6.1.9). Catalysed by aspartate aminotransferase: TtJL18_1745; histidinol-phosphate aminotransferase: TtJL18_2234, TtJL18_1652.
Prephenate => 3-(4-Hydroxyphenyl)pyruvate. Prephenate + NAD+ <=> 3-(4-Hydroxyphenyl)pyruvate + CO2 + NADH + H+ (R01728, EC 1.3.1.12). Catalysed by prephenate dehydrogenase: TtJL18_1252.

Name of this pathway: Novobiocin biosynthesis - Thermus thermophilus JL-18
KEGG pathway ttl00401
Class: Metabolism > Biosynthesis of other secondary metabolites
